AGORA2 Staphylococcus epidermidis VCU117: Terpenoid backbone biosynthesis
Organism: Staphylococcus epidermidis VCU117
10 reactions and 13 genes.

1. geranylgeranyltranstransferase, EC 2.5.1.81
   2-trans,6-trans,10-trans-geranylgeranyl diphosphate(3-) + Isopentenyl diphosphate => all-trans-Pentaprenyl diphosphate + Diphosphate  (cytosol)
   Genes: SEVCU117_RS01020 or SEVCU117_RS01010
   MetaNetX MNXR71442

2. trans-pentaprenyltranstransferase, EC 2.5.1.90
   Isopentenyl diphosphate + all-trans-Pentaprenyl diphosphate => all-trans-Hexaprenyl diphosphate + Diphosphate  (cytosol)
   Genes: SEVCU117_RS01020 or SEVCU117_RS01010
   MetaNetX MNXR74519

3. trans-hexaprenyltranstransferase, EC 2.5.1.30
   all-trans-Hexaprenyl diphosphate + Isopentenyl diphosphate => all-trans-Heptaprenyl diphosphate + Diphosphate  (cytosol)
   Genes: SEVCU117_RS01010 and SEVCU117_RS01020
   MetaNetX MNXR69238

4. all-trans-Heptaprenyltransferase, EC 2.5.1.90
   all-trans-Heptaprenyl diphosphate + Isopentenyl diphosphate => all-trans-Octaprenyl diphosphate + Diphosphate  (cytosol)
   MetaNetX MNXR74518

5. dimethylallyl-diphosphate:leachianone-G 2-dimethylallyltransferase
   Dimethylallyl diphosphate + Leachianone G <=> Diphosphate + Sophoraflavanone G  (cytosol)
   Genes: SEVCU117_RS06415

6. 2-C-methyl-D-erythritol 4-phosphate cytidylyltransferase, EC 2.7.7.60
   2-C-methyl-D-erythritol 4-phosphate + CTP + H+ => 4-(cytidine 5-diphospho)-2-C-methyl-D-erythritol + Diphosphate  (cytosol)
   Genes: WP_002445744.1 or WP_002485952.1 or SEVCU117_RS07705 or SEVCU117_RS06830 or SEVCU117_RS11150 or WP_002486135.1
   MetaNetX MNXR69431

7. 4-(cytidine 5-diphospho)-2-C-methyl-D-erythritol kinase, EC 2.7.1.148
   4-(cytidine 5-diphospho)-2-C-methyl-D-erythritol + ATP => 2-phospho-4-(cytidine 5-diphospho)-2-C-methyl-D-erythritol + ADP + H+  (cytosol)
   Genes: SEVCU117_RS10430
   MetaNetX MNXR1102

8. dimethylallyl-diphosphate:naringenin 8-dimethylallyltransferase
   Dimethylallyl diphosphate + Naringenin <=> Flavaprenin + Diphosphate  (cytosol)
   Genes: SEVCU117_RS08825

9. S-prenyl-L-cysteine:oxygen oxidoreductase
   H2O + O2 + Prenyl-L-cysteine => L-cysteine + Hydrogen peroxide + Prenal  (cytosol)
   Genes: WP_002456531.1 or msrA [WP_001831118.1]

10. prenyl transferase, EC 2.5.1.30
   Farnesyl diphosphate + 4 Isopentenyl diphosphate => all-trans-Heptaprenyl diphosphate + 4 Diphosphate  (cytosol)